Pathway: Glyoxylate and dicarboxylate metabolism - Streptococcus pyogenes MGAS9429 (serotype M12)
KEGG pathway spk00630
Organism: Streptococcus pyogenes MGAS9429 (serotype M12) (Prokaryotes > Bacteria > Bacilli > Streptococcus)
Derived from the reference map by orthology, which does not show that the pathway is active here.
Class: Metabolism > Carbohydrate metabolism

Reactions:
  Acetyl-CoA => Acetoacetyl-CoA. 2 Acetyl-CoA <=> CoA + Acetoacetyl-CoA (R00238, EC 2.3.1.9). Catalysed by acetyl-CoA C-acetyltransferase: MGAS9429_Spy0121, MGAS9429_Spy0431, atoB (MGAS9429_Spy1339).
  Glycine => L-Serine. 5,10-Methylenetetrahydrofolate + Glycine + H2O <=> Tetrahydrofolate + L-Serine (R00945, EC 2.1.2.1). Catalysed by glycine hydroxymethyltransferase: glyA (MGAS9429_Spy0984).
  Glycine => Ammonia. Glycine + Tetrahydrofolate + NAD+ <=> 5,10-Methylenetetrahydrofolate + Ammonia + CO2 + NADH + H+ (R01221, EC 1.4.1.27). Catalysed by dihydrolipoyl dehydrogenase: acoL (MGAS9429_Spy0869).
  L-Glutamate => L-Glutamine. ATP + L-Glutamate + Ammonia <=> ADP + Orthophosphate + L-Glutamine (R00253, EC 6.3.1.2). Catalysed by glutamine synthetase: glnA (MGAS9429_Spy1601).
  D-Glycerate => 2-Phospho-D-glycerate. D-Glycerate + ATP <=> 2-Phospho-D-glycerate + ADP (R08572, EC 2.7.1.165). Catalysed by glycerate 2-kinase: MGAS9429_Spy1623.
  4-Hydroxy-2-oxoglutarate <=> Pyruvate + Glyoxylate (R00470, EC 4.1.3.42). Catalysed by 2-dehydro-3-deoxyphosphogluconate aldolase / (4S)-4-hydroxy-2-oxoglutarate aldolase: kgdA (MGAS9429_Spy0518).
